Biosynthesis of cofactors - Pseudonocardia sp. EC080610-09 (part 1 of 2)
KEGG pathway pseq01240
Organism: Pseudonocardia sp. EC080610-09 (Prokaryotes > Bacteria > Actinomycetota > Pseudonocardia)
Genes are placed on KEGG's reference pathway by orthology. The organism may not use every step.
Class: Pathway map

## Heme biosynthesis, bacteria, glutamyl-tRNA => coproporphyrin III => heme (module M00926, complete in this genome)
Step 1: L-Glutamyl-tRNA(Glu) => (S)-4-Amino-5-oxopentanoate. L-Glutamyl-tRNA(Glu) + NADPH + H+ <=> (S)-4-Amino-5-oxopentanoate + tRNA(Glu) + NADP+ (R04109, EC 1.2.1.70). Catalysed by glutamyl-tRNA reductase: AD006_08700.
Step 2: (S)-4-Amino-5-oxopentanoate => 5-Aminolevulinate. 5-Aminolevulinate <=> (S)-4-Amino-5-oxopentanoate (R02272, EC 5.4.3.8). Catalysed by glutamate-1-semialdehyde 2,1-aminomutase: AD006_08725.
Step 3: 5-Aminolevulinate => Porphobilinogen. 2 5-Aminolevulinate <=> Porphobilinogen + 2 H2O (R00036, EC 4.2.1.24). Catalysed by porphobilinogen synthase: AD006_08715.
Step 4: Porphobilinogen => Hydroxymethylbilane. 4 Porphobilinogen + H2O <=> Hydroxymethylbilane + 4 Ammonia (R00084, EC 2.5.1.61). Catalysed by hydroxymethylbilane synthase: AD006_08705.
Step 5: Hydroxymethylbilane => Uroporphyrinogen III. Hydroxymethylbilane <=> Uroporphyrinogen III + H2O (R03165, EC 4.2.1.75). Catalysed by uroporphyrinogen-III synthase: AD006_00805; uroporphyrinogen III methyltransferase / synthase: AD006_08710.
Step 6: Uroporphyrinogen III => Coproporphyrinogen III. Uroporphyrinogen III <=> Coproporphyrinogen III + 4 CO2 (R03197, EC 4.1.1.37). Catalysed by uroporphyrinogen decarboxylase: AD006_22715.
Step 7: Coproporphyrinogen III => Coproporphyrin III. Coproporphyrinogen III + 3 Oxygen <=> Coproporphyrin III + 3 Hydrogen peroxide (R04178, EC 1.3.3.15). Catalysed by protoporphyrinogen/coproporphyrinogen III oxidase: AD006_22710, AD006_29900.
Step 8: Coproporphyrin III => Fe-coproporphyrin III. Fe-coproporphyrin III + 2 H+ <=> Coproporphyrin III + Fe2+ (R11329, EC 4.99.1.9). Catalysed by protoporphyrin/coproporphyrin ferrochelatase: AD006_18380.
Step 9: Fe-coproporphyrin III => Heme. Fe-coproporphyrin III + 2 Hydrogen peroxide <=> Heme + 2 CO2 + 4 H2O (R11522, EC 1.3.98.5). Catalysed by hydrogen peroxide-dependent heme synthase: AD006_22695.

## Siroheme biosynthesis, glutamyl-tRNA => siroheme (module M00846, complete in this genome)
Step 1: L-Glutamyl-tRNA(Glu) => (S)-4-Amino-5-oxopentanoate. Reaction R04109 (AD006_08700), as in step 1 of module M00926.
Step 2: (S)-4-Amino-5-oxopentanoate => 5-Aminolevulinate. Reaction R02272 (AD006_08725), as in step 2 of module M00926.
Step 3: 5-Aminolevulinate => Porphobilinogen. Reaction R00036 (AD006_08715), as in step 3 of module M00926.
Step 4: Porphobilinogen => Hydroxymethylbilane. Reaction R00084 (AD006_08705), as in step 4 of module M00926.
Step 5: Hydroxymethylbilane => Uroporphyrinogen III. Reaction R03165 (AD006_00805, AD006_08710), as in step 5 of module M00926.
Step 6: Uroporphyrinogen III => Precorrin 2. 2 S-Adenosyl-L-methionine + Uroporphyrinogen III <=> 2 S-Adenosyl-L-homocysteine + Precorrin 2 (R03194, EC 2.1.1.107). Catalysed by uroporphyrin-III C-methyltransferase / precorrin-2 dehydrogenase / sirohydrochlorin ferrochelatase: AD006_14690; uroporphyrinogen III methyltransferase / synthase: AD006_08710.
Step 7: Precorrin 2 => Sirohydrochlorin. Precorrin 2 + NAD+ <=> Sirohydrochlorin + NADH + H+ (R03947, EC 1.3.1.76). Catalysed by uroporphyrin-III C-methyltransferase / precorrin-2 dehydrogenase / sirohydrochlorin ferrochelatase: AD006_14690.
Step 8: Sirohydrochlorin => Siroheme. Siroheme + 2 H+ <=> Fe2+ + Sirohydrochlorin (R02864, EC 4.99.1.4). Catalysed by uroporphyrin-III C-methyltransferase / precorrin-2 dehydrogenase / sirohydrochlorin ferrochelatase: AD006_14690.

## Pyrimidine ribonucleotide biosynthesis, UMP => UDP/UTP,CDP/CTP (module M00052, complete in this genome)
Step 1: UMP <=> UDP. ATP + UMP <=> ADP + UDP (R00158, EC 2.7.4.22). Catalysed by uridylate kinase: pyrH (AD006_18915).
Step 2: UDP <=> UTP. ATP + UDP <=> ADP + UTP (R00156, EC 2.7.4.6). Catalysed by nucleoside-diphosphate kinase: AD006_13165.
Step 3: UTP => CTP. ATP + UTP + Ammonia <=> ADP + Orthophosphate + CTP (R00571, EC 6.3.4.2). Catalysed by CTP synthase: AD006_21410. Alternatively: ATP + UTP + L-Glutamine + H2O <=> ADP + Orthophosphate + CTP + L-Glutamate (R00573, EC 6.3.4.2). Catalysed by CTP synthase: AD006_21410.
Step 4: CTP <=> CDP. ATP + CDP <=> ADP + CTP (R00570, EC 2.7.4.6). Catalysed by nucleoside-diphosphate kinase: AD006_13165.

## NAD biosynthesis, aspartate => quinolinate => NAD (module M00115, complete in this genome)
Step 1: L-Aspartate => Iminoaspartate. L-Aspartate + Oxygen <=> Iminoaspartate + Hydrogen peroxide (R00481, EC 1.4.3.16). Catalysed by L-aspartate oxidase: AD006_23055.
Step 2: Iminoaspartate => Quinolinate. Quinolinate + 2 H2O + Orthophosphate <=> Iminoaspartate + Glycerone phosphate (R04292, EC 2.5.1.72). Catalysed by quinolinate synthase: AD006_23060.
Step 3: Quinolinate => Nicotinate D-ribonucleotide. Nicotinate D-ribonucleotide + Diphosphate + CO2 <=> Quinolinate + 5-Phospho-alpha-D-ribose 1-diphosphate (R03348, EC 2.4.2.19). Catalysed by nicotinate-nucleotide pyrophosphorylase (carboxylating): AD006_23050.
Step 4: Nicotinate D-ribonucleotide => Deamino-NAD+. ATP + Nicotinate D-ribonucleotide <=> Diphosphate + Deamino-NAD+ (R03005, EC 2.7.7.18). Catalysed by nicotinate-nucleotide adenylyltransferase: AD006_13400.
Step 5: Deamino-NAD+ => NAD+. ATP + Deamino-NAD+ + L-Glutamine + H2O <=> AMP + Diphosphate + NAD+ + L-Glutamate (R00257, EC 6.3.5.1). Catalysed by NAD+ synthase (glutamine-hydrolysing): nadE (AD006_10800).

## Pantothenate biosynthesis, valine/L-aspartate => pantothenate (module M00119, complete in this genome)
Step 1: L-Valine <=> 3-Methyl-2-oxobutanoic acid. L-Valine + 2-Oxoglutarate <=> 3-Methyl-2-oxobutanoic acid + L-Glutamate (R01214, EC 2.6.1.42). Catalysed by branched-chain amino acid aminotransferase: AD006_14935.
Step 2: 3-Methyl-2-oxobutanoic acid => 2-Dehydropantoate. 5,10-Methylenetetrahydrofolate + 3-Methyl-2-oxobutanoic acid + H2O <=> Tetrahydrofolate + 2-Dehydropantoate (R01226, EC 2.1.2.11). Catalysed by 3-methyl-2-oxobutanoate hydroxymethyltransferase: AD006_23475.
Step 3: 2-Dehydropantoate => (R)-Pantoate. (R)-Pantoate + NADP+ <=> 2-Dehydropantoate + NADPH + H+ (R02472, EC 1.1.1.169). Catalysed by 2-dehydropantoate 2-reductase: AD006_06060.
Step 4: New starting compound: L-Aspartate => beta-Alanine. L-Aspartate <=> beta-Alanine + CO2 (R00489, EC 4.1.1.11). Catalysed by aspartate 1-decarboxylase: AD006_07150, AD006_25215.
Step 5: (R)-Pantoate + beta-Alanine => Pantothenate. ATP + (R)-Pantoate + beta-Alanine <=> AMP + Diphosphate + Pantothenate (R02473, EC 6.3.2.1). Catalysed by pantoate--beta-alanine ligase: AD006_07145.

## Coenzyme A biosynthesis, pantothenate => CoA (module M00120, complete in this genome)
Step 1: Pantothenate => D-4'-Phosphopantothenate. ATP + Pantothenate <=> ADP + D-4'-Phosphopantothenate (R03018, EC 2.7.1.33). Catalysed by type I pantothenate kinase: AD006_19885; type III pantothenate kinase: AD006_07155.
Step 2: D-4'-Phosphopantothenate => (R)-4'-Phosphopantothenoyl-L-cysteine. CTP + D-4'-Phosphopantothenate + L-Cysteine <=> CMP + Diphosphate + (R)-4'-Phosphopantothenoyl-L-cysteine (R04231, EC 6.3.2.5). Catalysed by phosphopantothenoylcysteine decarboxylase / phosphopantothenate---cysteine ligase: AD006_16850.
Step 3: (R)-4'-Phosphopantothenoyl-L-cysteine => Pantetheine 4'-phosphate. (R)-4'-Phosphopantothenoyl-L-cysteine <=> Pantetheine 4'-phosphate + CO2 (R03269, EC 4.1.1.36). Catalysed by phosphopantothenoylcysteine decarboxylase / phosphopantothenate---cysteine ligase: AD006_16850.
Step 4: Pantetheine 4'-phosphate => Dephospho-CoA. ATP + Pantetheine 4'-phosphate <=> Diphosphate + Dephospho-CoA (R03035, EC 2.7.7.3). Catalysed by pantetheine-phosphate adenylyltransferase: AD006_26395.
Step 5: Dephospho-CoA => CoA. ATP + Dephospho-CoA <=> ADP + CoA (R00130, EC 2.7.1.24). Catalysed by dephospho-CoA kinase: coaE (AD006_21705).

## Adenine ribonucleotide biosynthesis, IMP => ADP,ATP (module M00049, complete in this genome)
Step 1: IMP => N6-(1,2-Dicarboxyethyl)-AMP. GTP + IMP + L-Aspartate <=> GDP + Orthophosphate + N6-(1,2-Dicarboxyethyl)-AMP (R01135, EC 6.3.4.4). Catalysed by adenylosuccinate synthase: AD006_06430.
Step 2: N6-(1,2-Dicarboxyethyl)-AMP => AMP. N6-(1,2-Dicarboxyethyl)-AMP <=> Fumarate + AMP (R01083, EC 4.3.2.2). Catalysed by adenylosuccinate lyase: AD006_03540.
Step 3: AMP => ADP. ATP + AMP <=> 2 ADP (R00127, EC 2.7.4.3). Catalysed by adenylate kinase: AD006_09485.
Step 4: ADP => ATP. ATP + NDP <=> ADP + Nucleoside triphosphate (R00331, EC 2.7.4.6). Catalysed by nucleoside-diphosphate kinase: AD006_13165.

## Lipoic acid biosynthesis, plants and bacteria, octanoyl-ACP => dihydrolipoyl-E2/H (module M00881, complete in this genome)
Step 1: Octanoyl-[acp] => [Lipoyl-carrier protein E2]-N6-octanoyl-L-lysine. Octanoyl-[acp] + Lipoyl-carrier protein E2 <=> [Lipoyl-carrier protein E2]-N6-octanoyl-L-lysine + Acyl-carrier protein (R12427, EC 2.3.1.181). Catalysed by lipoyl(octanoyl) transferase: AD006_14880.
Step 2: [Lipoyl-carrier protein E2]-N6-octanoyl-L-lysine => Enzyme N6-(dihydrolipoyl)lysine. [Lipoyl-carrier protein E2]-N6-octanoyl-L-lysine + [Fe-S] cluster scaffold protein carrying a [4Fe-4S]2+ cluster + 2 S-Adenosyl-L-methionine + 2 Reduced [2Fe-2S] ferredoxin + 8 H+ <=> Enzyme N6-(dihydrolipoyl)lysine + [Fe-S] cluster scaffold protein + 2 Hydrogen sulfide + 4 Fe2+ + 2 L-Methionine + 2 5'-Deoxyadenosine + 2 Oxidized [2Fe-2S] ferredoxin (R12423, EC 2.8.1.8). Catalysed by lipoyl synthase: AD006_14860.
Step 3: From the substrate of step 1: Octanoyl-[acp] => [Glycine cleavage system H]-N6-octanoyl-L-lysine. Octanoyl-[acp] + Glycine cleavage system H <=> [Glycine cleavage system H]-N6-octanoyl-L-lysine + Acyl-carrier protein (R12428, EC 2.3.1.181). Catalysed by lipoyl(octanoyl) transferase: AD006_14880.
Step 4: [Glycine cleavage system H]-N6-octanoyl-L-lysine => Dihydrolipoylprotein. [Glycine cleavage system H]-N6-octanoyl-L-lysine + [Fe-S] cluster scaffold protein carrying a [4Fe-4S]2+ cluster + 2 S-Adenosyl-L-methionine + 2 Reduced [2Fe-2S] ferredoxin + 8 H+ <=> Dihydrolipoylprotein + [Fe-S] cluster scaffold protein + 2 Hydrogen sulfide + 4 Fe2+ + 2 L-Methionine + 2 5'-Deoxyadenosine + 2 Oxidized [2Fe-2S] ferredoxin (R12424, EC 2.8.1.8). Catalysed by lipoyl synthase: AD006_14860.

## Cobalamin biosynthesis, aerobic, uroporphyrinogen III => precorrin 2 => cobyrinate a,c-diamide (module M00925, partly present)
Step 1: Uroporphyrinogen III => Precorrin 2. Reaction R03194 (AD006_14690, AD006_08710), as in step 6 of module M00846.
Step 2: Precorrin 2 => Precorrin 3A. S-Adenosyl-L-methionine + Precorrin 2 <=> S-Adenosyl-L-homocysteine + Precorrin 3A + H+ (R03948, EC 2.1.1.130). Catalysed by precorrin-2 C20-methyltransferase / precorrin-3B C17-methyltransferase: AD006_22135.
Step 3: Precorrin 3A => Precorrin 3B. Reaction R05217. No gene is listed for this step.
Step 4: Precorrin 3B => Precorrin 4. S-Adenosyl-L-methionine + Precorrin 3B <=> S-Adenosyl-L-homocysteine + Precorrin 4 (R05180, EC 2.1.1.131). Catalysed by precorrin-2 C20-methyltransferase / precorrin-3B C17-methyltransferase: AD006_22135.
Step 5: Precorrin 4 => Precorrin 5. S-Adenosyl-L-methionine + Precorrin 4 <=> S-Adenosyl-L-homocysteine + Precorrin 5 (R05181, EC 2.1.1.133). Catalysed by precorrin-4/cobalt-precorrin-4 C11-methyltransferase: AD006_20455.
Step 6: Precorrin 5 => Precorrin 6X. Precorrin 6X + Acetate + S-Adenosyl-L-homocysteine <=> Precorrin 5 + S-Adenosyl-L-methionine + H2O (R05219, EC 2.1.1.152). Catalysed by precorrin-6A synthase: AD006_14600.
Step 7: Precorrin 6X => Precorrin 6Y. Precorrin 6Y + NADP+ <=> Precorrin 6X + NADPH + H+ (R05150, EC 1.3.1.54). Catalysed by precorrin-6A/cobalt-precorrin-6A reductase: AD006_22175.
Step 8: Precorrin 6Y => Precorrin 8X. 2 S-Adenosyl-L-methionine + Precorrin 6Y <=> 2 S-Adenosyl-L-homocysteine + Precorrin 8X + CO2 (R05149, EC 2.1.1.132). Catalysed by precorrin-6B C5,15-methyltransferase / cobalt-precorrin-6B C5,C15-methyltransferase: AD006_20460.
Step 9: Precorrin 8X <=> Hydrogenobyrinate (R05177, EC 5.4.99.61). Catalysed by precorrin-8X/cobalt-precorrin-8 methylmutase: cobH (AD006_22130).
Step 10: Hydrogenobyrinate => Hydrogenobyrinate a,c diamide. Hydrogenobyrinate + 2 L-Glutamine + 2 ATP + 2 H2O <=> Hydrogenobyrinate a,c diamide + 2 Orthophosphate + 2 L-Glutamate + 2 ADP (R05224, EC 6.3.5.9). Catalysed by cobyrinic acid a,c-diamide synthase: AD006_14680.
Step 11: Hydrogenobyrinate a,c diamide => Cob(II)yrinate a,c diamide. Hydrogenobyrinate a,c diamide + Cobalt ion + ATP + H2O <=> Cob(II)yrinate a,c diamide + Orthophosphate + ADP + H+ (R05227, EC 6.6.1.2). Catalysed by cobaltochelatase CobN: cobN (AD006_22000).

## Heme biosynthesis, plants and bacteria, glutamate => heme (module M00121, partly present)
Step 1: L-Glutamate => L-Glutamyl-tRNA(Glu). tRNA(Glu) + L-Glutamate + ATP <=> L-Glutamyl-tRNA(Glu) + Diphosphate + AMP (R05578, EC 6.1.1.17). Catalysed by glutamyl-tRNA synthetase: AD006_11660.
Step 2: L-Glutamyl-tRNA(Glu) => (S)-4-Amino-5-oxopentanoate. Reaction R04109 (AD006_08700), as in step 1 of module M00926.
Step 3: (S)-4-Amino-5-oxopentanoate => 5-Aminolevulinate. Reaction R02272 (AD006_08725), as in step 2 of module M00926.
Step 4: 5-Aminolevulinate => Porphobilinogen. Reaction R00036 (AD006_08715), as in step 3 of module M00926.
Step 5: Porphobilinogen => Hydroxymethylbilane. Reaction R00084 (AD006_08705), as in step 4 of module M00926.
Step 6: Hydroxymethylbilane => Uroporphyrinogen III. Reaction R03165 (AD006_00805, AD006_08710), as in step 5 of module M00926.
Step 7: Uroporphyrinogen III => Coproporphyrinogen III. Reaction R03197 (AD006_22715), as in step 6 of module M00926.
Step 8: Coproporphyrinogen III => Protoporphyrinogen IX. Reaction R03220 or R06895. No gene is listed for this step.
Step 9: Protoporphyrinogen IX => Protoporphyrin. Protoporphyrinogen IX + 3 Oxygen <=> Protoporphyrin + 3 Hydrogen peroxide (R03222, EC 1.3.3.4). Catalysed by protoporphyrinogen/coproporphyrinogen III oxidase: AD006_22710, AD006_29900.
Step 10: Protoporphyrin => Heme. Protoporphyrin + Fe2+ <=> Heme + 2 H+ (R00310, EC 4.98.1.1). Catalysed by protoporphyrin/coproporphyrin ferrochelatase: AD006_18380.

## Riboflavin biosynthesis, plants and bacteria, GTP => riboflavin/FMN/FAD (module M00125, partly present)
Step 1: GTP => 2,5-Diamino-6-(5-phospho-D-ribosylamino)pyrimidin-4(3H)-one. GTP + 4 H2O <=> Formate + 2,5-Diamino-6-(5-phospho-D-ribosylamino)pyrimidin-4(3H)-one + 2 Orthophosphate (R00425, EC 3.5.4.25). Catalysed by 3,4-dihydroxy 2-butanone 4-phosphate synthase / GTP cyclohydrolase II: AD006_16900, AD006_17730, AD006_28250, AD006_30795, AD006_32115.
Step 2: 2,5-Diamino-6-(5-phospho-D-ribosylamino)pyrimidin-4(3H)-one => 5-Amino-6-(5'-phosphoribosylamino)uracil. 2,5-Diamino-6-(5-phospho-D-ribosylamino)pyrimidin-4(3H)-one + H2O <=> 5-Amino-6-(5'-phosphoribosylamino)uracil + Ammonia (R03459, EC 3.5.4.26). Catalysed by diaminohydroxyphosphoribosylaminopyrimidine deaminase / 5-amino-6-(5-phosphoribosylamino)uracil reductase: AD006_16890.
Step 3: 5-Amino-6-(5'-phosphoribosylamino)uracil => 5-Amino-6-(5'-phospho-D-ribitylamino)uracil. 5-Amino-6-(5'-phospho-D-ribitylamino)uracil + NADP+ <=> 5-Amino-6-(5'-phosphoribosylamino)uracil + NADPH + H+ (R03458, EC 1.1.1.193). Catalysed by diaminohydroxyphosphoribosylaminopyrimidine deaminase / 5-amino-6-(5-phosphoribosylamino)uracil reductase: AD006_16890.
Step 4: 5-Amino-6-(5'-phospho-D-ribitylamino)uracil => 5-Amino-6-(1-D-ribitylamino)uracil. Reaction R07280. No gene is listed for this step.
Step 5: New starting compound: D-Ribulose 5-phosphate => L-3,4-Dihydroxybutan-2-one 4-phosphate. D-Ribulose 5-phosphate <=> L-3,4-Dihydroxybutan-2-one 4-phosphate + Formate (R07281, EC 4.1.99.12). Catalysed by 3,4-dihydroxy 2-butanone 4-phosphate synthase / GTP cyclohydrolase II: AD006_16900, AD006_17730, AD006_28250, AD006_30795, AD006_32115.
Step 6: 5-Amino-6-(1-D-ribitylamino)uracil + L-3,4-Dihydroxybutan-2-one 4-phosphate => 6,7-Dimethyl-8-(D-ribityl)lumazine. 5-Amino-6-(1-D-ribitylamino)uracil + L-3,4-Dihydroxybutan-2-one 4-phosphate <=> 6,7-Dimethyl-8-(D-ribityl)lumazine + 2 H2O + Orthophosphate (R04457, EC 2.5.1.78). Catalysed by 6,7-dimethyl-8-ribityllumazine synthase: AD006_16905.
Step 7: 6,7-Dimethyl-8-(D-ribityl)lumazine => Riboflavin. 2 6,7-Dimethyl-8-(D-ribityl)lumazine <=> Riboflavin + 5-Amino-6-(1-D-ribitylamino)uracil (R00066, EC 2.5.1.9). Catalysed by riboflavin synthase: AD006_16895.
Step 8: Riboflavin => FMN. ATP + Riboflavin <=> ADP + FMN (R00549, EC 2.7.1.26). Catalysed by riboflavin kinase / FMN adenylyltransferase: AD006_25830.
Step 9: FMN => FAD. ATP + FMN <=> Diphosphate + FAD (R00161, EC 2.7.7.2). Catalysed by riboflavin kinase / FMN adenylyltransferase: AD006_25830.

## Menaquinone biosynthesis, chorismate (+ polyprenyl-PP) => menaquinol (module M00116, partly present)
Step 1: Chorismate <=> Isochorismate (R01717, EC 5.4.4.2). Catalysed by menaquinone-specific isochorismate synthase: AD006_08865.
Step 2: Isochorismate => 2-Succinyl-5-enolpyruvyl-6-hydroxy-3-cyclohexene-1-carboxylate. Isochorismate + 2-Oxoglutarate <=> 2-Succinyl-5-enolpyruvyl-6-hydroxy-3-cyclohexene-1-carboxylate + CO2 (R08165, EC 2.2.1.9). Catalysed by 2-succinyl-5-enolpyruvyl-6-hydroxy-3-cyclohexene-1-carboxylate synthase: AD006_08860.
Step 3: 2-Succinyl-5-enolpyruvyl-6-hydroxy-3-cyclohexene-1-carboxylate => (1R,6R)-6-Hydroxy-2-succinylcyclohexa-2,4-diene-1-carboxylate. Reaction R08166. No gene is listed for this step.
Step 4: (1R,6R)-6-Hydroxy-2-succinylcyclohexa-2,4-diene-1-carboxylate => 2-Succinylbenzoate. 2-Succinylbenzoate + H2O <=> (1R,6R)-6-Hydroxy-2-succinylcyclohexa-2,4-diene-1-carboxylate (R04031, EC 4.2.1.113). Catalysed by o-succinylbenzoate synthase: AD006_26825.
Step 5: 2-Succinylbenzoate => 2-Succinylbenzoyl-CoA. ATP + 2-Succinylbenzoate + CoA <=> AMP + Diphosphate + 2-Succinylbenzoyl-CoA (R04030, EC 6.2.1.26). Catalysed by o-succinylbenzoate---CoA ligase: AD006_08795.
Step 6: 2-Succinylbenzoyl-CoA => 1,4-Dihydroxy-2-naphthoyl-CoA. 2-Succinylbenzoyl-CoA <=> 1,4-Dihydroxy-2-naphthoyl-CoA + H2O (R07263, EC 4.1.3.36). Catalysed by naphthoate synthase: AD006_08805.
Step 7: 1,4-Dihydroxy-2-naphthoyl-CoA => 1,4-Dihydroxy-2-naphthoate. Reaction R07262. No gene is listed for this step.
Step 8: 1,4-Dihydroxy-2-naphthoate + all-trans-Polyprenyl diphosphate => Demethylmenaquinol. all-trans-Polyprenyl diphosphate + 1,4-Dihydroxy-2-naphthoate <=> Demethylmenaquinol + Diphosphate + CO2 (R10757, EC 2.5.1.74). Catalysed by 1,4-dihydroxy-2-naphthoate polyprenyltransferase: AD006_08785.
Step 9: Demethylmenaquinol => Menaquinol. Demethylmenaquinol + S-Adenosyl-L-methionine <=> Menaquinol + S-Adenosyl-L-homocysteine (R09736, EC 2.1.1.163). Catalysed by demethylmenaquinone methyltransferase / 2-methoxy-6-polyprenyl-1,4-benzoquinol methylase: AD006_08890.

## Cobalamin biosynthesis, cobyrinate a,c-diamide => cobalamin (module M00122, partly present)
Step 1: Cob(II)yrinate a,c diamide => Adenosyl cobyrinate a,c diamide. 2 ATP + 2 Cob(II)yrinate a,c diamide + [Reduced NADPH---hemoprotein reductase] <=> 2 Triphosphate + 2 Adenosyl cobyrinate a,c diamide + [Oxidized NADPH---hemoprotein reductase] (R12184, EC 2.5.1.17). Catalysed by cob(I)alamin adenosyltransferase: AD006_10950; cob(I)alamin adenosyltransferase: AD006_14675.
Step 2: Adenosyl cobyrinate a,c diamide => Adenosyl cobyrinate hexaamide. Adenosyl cobyrinate a,c diamide + 4 L-Glutamine + 4 ATP + 4 H2O <=> Adenosyl cobyrinate hexaamide + 4 L-Glutamate + 4 Orthophosphate + 4 ADP (R05225, EC 6.3.5.10). Catalysed by adenosylcobyric acid synthase: AD006_14665.
Step 3: Adenosyl cobyrinate hexaamide => Adenosyl cobinamide. ATP + Adenosyl cobyrinate hexaamide + (R)-1-Aminopropan-2-ol <=> ADP + Orthophosphate + Adenosyl cobinamide (R07302, EC 6.3.1.10). Catalysed by adenosylcobinamide-phosphate synthase: AD006_14655.
Step 4: Adenosyl cobinamide => Adenosyl cobinamide phosphate. Reaction R05221 or R06558. No gene is listed for this step.
  Alternative to steps 3-4: Adenosyl cobyrinate hexaamide => Adenosyl cobinamide phosphate. Adenosyl cobyrinate hexaamide + D-1-Aminopropan-2-ol O-phosphate + ATP <=> Adenosyl cobinamide phosphate + ADP + Orthophosphate (R06529, EC 6.3.1.10). Catalysed by adenosylcobinamide-phosphate synthase: AD006_14655.
Step 5: Adenosyl cobinamide phosphate => Adenosine-GDP-cobinamide. Reaction R05222. No gene is listed for this step.
Step 6: New starting compound: Dimethylbenzimidazole => N1-(5-Phospho-alpha-D-ribosyl)-5,6-dimethylbenzimidazole. Nicotinate D-ribonucleotide + Dimethylbenzimidazole <=> Nicotinate + N1-(5-Phospho-alpha-D-ribosyl)-5,6-dimethylbenzimidazole + H+ (R04148, EC 2.4.2.21). Catalysed by nicotinate-nucleotide--dimethylbenzimidazole phosphoribosyltransferase: AD006_14945, AD006_20465.
Step 7: N1-(5-Phospho-alpha-D-ribosyl)-5,6-dimethylbenzimidazole => alpha-Ribazole. N1-(5-Phospho-alpha-D-ribosyl)-5,6-dimethylbenzimidazole + H2O <=> alpha-Ribazole + Orthophosphate (R04594, EC 3.1.3.73). Catalysed by ribonuclease H / adenosylcobalamin/alpha-ribazole phosphatase: AD006_22495.
